One subsystem of Path2Models BMID000000141687, a genome-scale metabolic model of Rubrobacter xylanophilus (strain DSM 9941 / NBRC 16129): 5 reactions and 5 genes.
The model assigns no subsystems; reactions are grouped by the KEGG pathway of their KEGG reaction, so a group may be only a fragment of its pathway. Arrows are two-way because the pipeline did not curate directions.

- CoA + 5-methyl-3-oxo-4-hexenoyl-CoA <-> acetyl-CoA(4-) + 3-methylbut-2-enoyl-CoA in the intracellular. 3-methylcrotonyl-CoA:acetyl-CoA C-acyltransferase (EC 2.3.1.16), encoded by Rxyl_2056 or Rxyl_2360 or Rxyl_2454.
- CoA + 7-methyl-3-oxooct-6-enoyl-CoA OK <-> acetyl-CoA(4-) + 5-methylhex-4-enoyl-CoA in the intracellular. 7-methyl-3-oxo-6-octenoyl-CoA:acetyl-CoA C-acyltransferase (EC 2.3.1.-, 2.3.1.16), encoded by Rxyl_2056 or Rxyl_2360 or Rxyl_2454.
- H(+) + NADH(2-) + 5-methyl-3-oxo-4-hexenoyl-CoA <-> 3-hydroxy-5-methylhex-4-enoyl-CoA + NAD(+) in the intracellular. 3-hydroxy-5-methylhex-4-enoyl-CoA:NAD+ oxidoreductase (EC 1.1.1.35), encoded by Rxyl_2453.
- H2O + (2E)-5-methylhexa-2,4-dienoyl-CoA <-> 3-hydroxy-5-methylhex-4-enoyl-CoA in the intracellular. 3-hydroxy-5-methylhex-4-enoyl-CoA hydro-lyase (EC 4.2.1.-, 4.2.1.17), encoded by Rxyl_2453.
- 4 H(+) + acetate + 7-methyl-3-oxooct-6-enoyl-CoA OK <-> 4 H(+) + 3-hydroxy-3-(4-methylpent-3-en-1-yl)glutaryl-CoA(5-) in the intracellular. 3-hydroxy-3-(4-methylpent-3-en-1-yl)glutaryl-CoA acetate-lyase (7-methyl-3-oxooct-6-enoyl-CoA-forming) (EC 4.1.3.26, 4.1.3.4), encoded by Rxyl_1697.

Subsystem: Geraniol degradation